Pathway: Metabolic pathways - Streptococcus suis 05ZYH33 (serotype 2) (part 1 of 4)
KEGG pathway ssu01100
Organism: Streptococcus suis 05ZYH33 (serotype 2) (Prokaryotes > Bacteria > Bacilli > Streptococcus)
Genes are placed on KEGG's reference pathway by orthology. The organism may not use every step.
Class: Pathway map

## Fatty acid biosynthesis, elongation (module M00083, complete in this genome)
(1) Acetyl-[acyl-carrier protein] + Malonyl-[acyl-carrier protein] <=> Acetoacetyl-[acp]. Acetyl-[acyl-carrier protein] + Malonyl-[acyl-carrier protein] <=> Acetoacetyl-[acp] + CO2 + Acyl-carrier protein (R04355, EC 2.3.1.179). Catalysed by 3-oxoacyl-[acyl-carrier-protein] synthase II: SSU05_1802.
(2) Acetoacetyl-[acp] <=> (3R)-3-Hydroxybutanoyl-[acyl-carrier protein]. (3R)-3-Hydroxybutanoyl-[acyl-carrier protein] + NADP+ <=> Acetoacetyl-[acp] + NADPH + H+ (R04533, EC 1.1.1.100). Catalysed by 3-oxoacyl-[acyl-carrier protein] reductase: SSU05_1587, SSU05_1803.
(3) (3R)-3-Hydroxybutanoyl-[acyl-carrier protein] <=> But-2-enoyl-[acyl-carrier protein]. (3R)-3-Hydroxybutanoyl-[acyl-carrier protein] <=> But-2-enoyl-[acyl-carrier protein] + H2O (R04428, EC 4.2.1.59). Catalysed by 3-hydroxyacyl-[acyl-carrier-protein] dehydratase: SSU05_1800.
(4) But-2-enoyl-[acyl-carrier protein] <=> Butyryl-[acp]. Butyryl-[acp] + NAD+ <=> But-2-enoyl-[acyl-carrier protein] + NADH + H+ (R04429, EC 1.3.1.9). Catalysed by enoyl-[acyl-carrier protein] reductase II: SSU05_1805.
(5) Butyryl-[acp] + Malonyl-[acyl-carrier protein] <=> 3-Oxohexanoyl-[acp]. Butyryl-[acp] + Malonyl-[acyl-carrier protein] <=> 3-Oxohexanoyl-[acp] + CO2 + Acyl-carrier protein (R04952, EC 2.3.1.179). Catalysed by 3-oxoacyl-[acyl-carrier-protein] synthase II: SSU05_1802.
(6) 3-Oxohexanoyl-[acp] <=> (3R)-3-Hydroxyhexanoyl-[acyl-carrier protein]. (3R)-3-Hydroxyhexanoyl-[acyl-carrier protein] + NADP+ <=> 3-Oxohexanoyl-[acp] + NADPH + H+ (R04953, EC 1.1.1.100). Catalysed by 3-oxoacyl-[acyl-carrier protein] reductase: SSU05_1587, SSU05_1803.
(7) (3R)-3-Hydroxyhexanoyl-[acyl-carrier protein] <=> trans-Hex-2-enoyl-[acp]. (3R)-3-Hydroxyhexanoyl-[acyl-carrier protein] <=> trans-Hex-2-enoyl-[acp] + H2O (R04954, EC 4.2.1.59). Catalysed by 3-hydroxyacyl-[acyl-carrier-protein] dehydratase: SSU05_1800.
(8) trans-Hex-2-enoyl-[acp] <=> Hexanoyl-[acp]. Hexanoyl-[acp] + NAD+ <=> trans-Hex-2-enoyl-[acp] + NADH + H+ (R04955, EC 1.3.1.9). Catalysed by enoyl-[acyl-carrier protein] reductase II: SSU05_1805.
(9) Hexanoyl-[acp] + Malonyl-[acyl-carrier protein] <=> 3-Oxooctanoyl-[acp]. Hexanoyl-[acp] + Malonyl-[acyl-carrier protein] <=> 3-Oxooctanoyl-[acp] + CO2 + Acyl-carrier protein (R04957, EC 2.3.1.179). Catalysed by 3-oxoacyl-[acyl-carrier-protein] synthase II: SSU05_1802.
(10) 3-Oxooctanoyl-[acp] <=> (3R)-3-Hydroxyoctanoyl-[acyl-carrier protein]. (3R)-3-Hydroxyoctanoyl-[acyl-carrier protein] + NADP+ <=> 3-Oxooctanoyl-[acp] + NADPH + H+ (R04536, EC 1.1.1.100). Catalysed by 3-oxoacyl-[acyl-carrier protein] reductase: SSU05_1587, SSU05_1803.
(11) (3R)-3-Hydroxyoctanoyl-[acyl-carrier protein] <=> trans-Oct-2-enoyl-[acp]. (3R)-3-Hydroxyoctanoyl-[acyl-carrier protein] <=> trans-Oct-2-enoyl-[acp] + H2O (R04537, EC 4.2.1.59). Catalysed by 3-hydroxyacyl-[acyl-carrier-protein] dehydratase: SSU05_1800.
(12) trans-Oct-2-enoyl-[acp] <=> Octanoyl-[acp]. Octanoyl-[acp] + NAD+ <=> trans-Oct-2-enoyl-[acp] + NADH + H+ (R04958, EC 1.3.1.9). Catalysed by enoyl-[acyl-carrier protein] reductase II: SSU05_1805.
(13) Octanoyl-[acp] + Malonyl-[acyl-carrier protein] <=> 3-Oxodecanoyl-[acp]. Octanoyl-[acp] + Malonyl-[acyl-carrier protein] <=> 3-Oxodecanoyl-[acp] + CO2 + Acyl-carrier protein (R04960, EC 2.3.1.179). Catalysed by 3-oxoacyl-[acyl-carrier-protein] synthase II: SSU05_1802.
(14) 3-Oxodecanoyl-[acp] <=> (3R)-3-Hydroxydecanoyl-[acyl-carrier protein]. (3R)-3-Hydroxydecanoyl-[acyl-carrier protein] + NADP+ <=> 3-Oxodecanoyl-[acp] + NADPH (R04534, EC 1.1.1.100). Catalysed by 3-oxoacyl-[acyl-carrier protein] reductase: SSU05_1587, SSU05_1803.
(15) (3R)-3-Hydroxydecanoyl-[acyl-carrier protein] <=> trans-Dec-2-enoyl-[acp]. (3R)-3-Hydroxydecanoyl-[acyl-carrier protein] <=> trans-Dec-2-enoyl-[acp] + H2O (R04535, EC 4.2.1.59). Catalysed by 3-hydroxyacyl-[acyl-carrier-protein] dehydratase: SSU05_1800.
(16) trans-Dec-2-enoyl-[acp] <=> Decanoyl-[acp]. Decanoyl-[acp] + NAD+ <=> trans-Dec-2-enoyl-[acp] + NADH + H+ (R04961, EC 1.3.1.9). Catalysed by enoyl-[acyl-carrier protein] reductase II: SSU05_1805.
(17) Decanoyl-[acp] + Malonyl-[acyl-carrier protein] <=> 3-Oxododecanoyl-[acp]. Decanoyl-[acp] + Malonyl-[acyl-carrier protein] <=> 3-Oxododecanoyl-[acp] + CO2 + Acyl-carrier protein (R04963, EC 2.3.1.179). Catalysed by 3-oxoacyl-[acyl-carrier-protein] synthase II: SSU05_1802.
(18) 3-Oxododecanoyl-[acp] <=> (3R)-3-Hydroxydodecanoyl-[acyl-carrier protein]. (3R)-3-Hydroxydodecanoyl-[acyl-carrier protein] + NADP+ <=> 3-Oxododecanoyl-[acp] + NADPH + H+ (R04964, EC 1.1.1.100). Catalysed by 3-oxoacyl-[acyl-carrier protein] reductase: SSU05_1587, SSU05_1803.
(19) (3R)-3-Hydroxydodecanoyl-[acyl-carrier protein] <=> trans-Dodec-2-enoyl-[acp]. (3R)-3-Hydroxydodecanoyl-[acyl-carrier protein] <=> trans-Dodec-2-enoyl-[acp] + H2O (R04965, EC 4.2.1.59). Catalysed by 3-hydroxyacyl-[acyl-carrier-protein] dehydratase: SSU05_1800.
(20) trans-Dodec-2-enoyl-[acp] <=> Dodecanoyl-[acyl-carrier protein]. Dodecanoyl-[acyl-carrier protein] + NAD+ <=> trans-Dodec-2-enoyl-[acp] + NADH + H+ (R04724, EC 1.3.1.9). Catalysed by enoyl-[acyl-carrier protein] reductase II: SSU05_1805.
(21) Dodecanoyl-[acyl-carrier protein] + Malonyl-[acyl-carrier protein] <=> 3-Oxotetradecanoyl-[acp]. Dodecanoyl-[acyl-carrier protein] + Malonyl-[acyl-carrier protein] <=> 3-Oxotetradecanoyl-[acp] + CO2 + Acyl-carrier protein (R04726, EC 2.3.1.179). Catalysed by 3-oxoacyl-[acyl-carrier-protein] synthase II: SSU05_1802.
(22) 3-Oxotetradecanoyl-[acp] <=> (3R)-3-Hydroxytetradecanoyl-[acyl-carrier protein]. (3R)-3-Hydroxytetradecanoyl-[acyl-carrier protein] + NADP+ <=> 3-Oxotetradecanoyl-[acp] + NADPH + H+ (R04566, EC 1.1.1.100). Catalysed by 3-oxoacyl-[acyl-carrier protein] reductase: SSU05_1587, SSU05_1803.
(23) (3R)-3-Hydroxytetradecanoyl-[acyl-carrier protein] <=> trans-Tetradec-2-enoyl-[acp]. (3R)-3-Hydroxytetradecanoyl-[acyl-carrier protein] <=> trans-Tetradec-2-enoyl-[acp] + H2O (R04568, EC 4.2.1.59). Catalysed by 3-hydroxyacyl-[acyl-carrier-protein] dehydratase: SSU05_1800.
(24) trans-Tetradec-2-enoyl-[acp] <=> Tetradecanoyl-[acp]. Tetradecanoyl-[acp] + NAD+ <=> trans-Tetradec-2-enoyl-[acp] + NADH + H+ (R04966, EC 1.3.1.9). Catalysed by enoyl-[acyl-carrier protein] reductase II: SSU05_1805.
(25) Tetradecanoyl-[acp] + Malonyl-[acyl-carrier protein] <=> 3-Oxohexadecanoyl-[acp]. Tetradecanoyl-[acp] + Malonyl-[acyl-carrier protein] <=> 3-Oxohexadecanoyl-[acp] + CO2 + Acyl-carrier protein (R04968, EC 2.3.1.179). Catalysed by 3-oxoacyl-[acyl-carrier-protein] synthase II: SSU05_1802.
(26) 3-Oxohexadecanoyl-[acp] <=> (3R)-3-Hydroxypalmitoyl-[acyl-carrier protein]. (3R)-3-Hydroxypalmitoyl-[acyl-carrier protein] + NADP+ <=> 3-Oxohexadecanoyl-[acp] + NADPH + H+ (R04543, EC 1.1.1.100). Catalysed by 3-oxoacyl-[acyl-carrier protein] reductase: SSU05_1587, SSU05_1803.
(27) (3R)-3-Hydroxypalmitoyl-[acyl-carrier protein] <=> trans-Hexadec-2-enoyl-[acp]. (3R)-3-Hydroxypalmitoyl-[acyl-carrier protein] <=> trans-Hexadec-2-enoyl-[acp] + H2O (R04544, EC 4.2.1.59). Catalysed by 3-hydroxyacyl-[acyl-carrier-protein] dehydratase: SSU05_1800.
(28) trans-Hexadec-2-enoyl-[acp] <=> Hexadecanoyl-[acp]. Hexadecanoyl-[acp] + NAD+ <=> trans-Hexadec-2-enoyl-[acp] + NADH + H+ (R04969, EC 1.3.1.9). Catalysed by enoyl-[acyl-carrier protein] reductase II: SSU05_1805.

## Pentose phosphate pathway (Pentose phosphate cycle) (module M00004, complete in this genome)
(1) beta-D-Glucose 6-phosphate <=> D-Glucono-1,5-lactone 6-phosphate. beta-D-Glucose 6-phosphate + NADP+ <=> D-Glucono-1,5-lactone 6-phosphate + NADPH + H+ (R02736, EC 1.1.1.363, 1.1.1.49). Catalysed by glucose-6-phosphate 1-dehydrogenase: SSU05_1184. Alternatively: beta-D-Glucose 6-phosphate + NAD+ <=> D-Glucono-1,5-lactone 6-phosphate + NADH + H+ (R10907, EC 1.1.1.363). Catalysed by glucose-6-phosphate 1-dehydrogenase: SSU05_1184.
(2) D-Glucono-1,5-lactone 6-phosphate <=> 6-Phospho-D-gluconate. D-Glucono-1,5-lactone 6-phosphate + H2O <=> 6-Phospho-D-gluconate (R02035, EC 3.1.1.31). Catalysed by 6-phosphogluconolactonase: SSU05_1497.
(3) 6-Phospho-D-gluconate <=> D-Ribulose 5-phosphate. 6-Phospho-D-gluconate + NADP+ <=> D-Ribulose 5-phosphate + CO2 + NADPH + H+ (R01528, EC 1.1.1.44). Catalysed by 6-phosphogluconate dehydrogenase: SSU05_1733, SSU05_1735. Alternatively: 6-Phospho-D-gluconate + NAD+ <=> D-Ribulose 5-phosphate + CO2 + NADH + H+ (R10221, EC 1.1.1.343). Catalysed by 6-phosphogluconate dehydrogenase: SSU05_1733, SSU05_1735.
(4) D-Ribulose 5-phosphate <=> D-Xylulose 5-phosphate (R01529, EC 5.1.3.1). Catalysed by ribulose-phosphate 3-epimerase: SSU05_1993.
(5) From the product of step 3: D-Ribulose 5-phosphate <=> D-Ribose 5-phosphate. D-Ribose 5-phosphate <=> D-Ribulose 5-phosphate (R01056, EC 5.3.1.6). Catalysed by ribose 5-phosphate isomerase A: SSU05_1449.
(6) D-Ribose 5-phosphate + D-Xylulose 5-phosphate <=> Sedoheptulose 7-phosphate + D-Glyceraldehyde 3-phosphate. Sedoheptulose 7-phosphate + D-Glyceraldehyde 3-phosphate <=> D-Ribose 5-phosphate + D-Xylulose 5-phosphate (R01641, EC 2.2.1.1). Catalysed by transketolase: SSU05_2054.
(7) Sedoheptulose 7-phosphate + D-Glyceraldehyde 3-phosphate <=> D-Erythrose 4-phosphate + D-Fructose 6-phosphate (R08575, EC 2.2.1.2). Catalysed by transaldolase: SSU05_0715.
(8) D-Erythrose 4-phosphate + D-Xylulose 5-phosphate <=> D-Fructose 6-phosphate + D-Glyceraldehyde 3-phosphate. D-Fructose 6-phosphate + D-Glyceraldehyde 3-phosphate <=> D-Erythrose 4-phosphate + D-Xylulose 5-phosphate (R01067, EC 2.2.1.1). Catalysed by transketolase: SSU05_2054.
(9) D-Fructose 6-phosphate <=> alpha-D-Glucose 6-phosphate. alpha-D-Glucose 6-phosphate <=> D-Fructose 6-phosphate (R13199, EC 5.3.1.9). Catalysed by glucose-6-phosphate isomerase: SSU05_2051.
(10) alpha-D-Glucose 6-phosphate <=> beta-D-Glucose 6-phosphate (R02739, EC 5.3.1.9). Catalysed by glucose-6-phosphate isomerase: SSU05_2051.

## Valine/isoleucine biosynthesis, pyruvate => valine / 2-oxobutanoate => isoleucine (module M00019, complete in this genome)
(1) Pyruvate <=> (S)-2-Acetolactate. (S)-2-Acetolactate + CO2 <=> 2 Pyruvate (R00226, EC 2.2.1.6). Catalysed by acetolactate synthase I/II/III large subunit: SSU05_1888; acetolactate synthase I/III small subunit: SSU05_1887.
(2) (S)-2-Acetolactate <=> 3-Hydroxy-3-methyl-2-oxobutanoic acid (R05071, EC 1.1.1.86). Catalysed by ketol-acid reductoisomerase: SSU05_1886.
(3) 3-Hydroxy-3-methyl-2-oxobutanoic acid => (R)-2,3-Dihydroxy-3-methylbutanoate. (R)-2,3-Dihydroxy-3-methylbutanoate + NADP+ <=> 3-Hydroxy-3-methyl-2-oxobutanoic acid + NADPH + H+ (R04440, EC 1.1.1.86). Catalysed by ketol-acid reductoisomerase: SSU05_1886.
  Alternative to steps 2-3: (S)-2-Acetolactate => (R)-2,3-Dihydroxy-3-methylbutanoate. (R)-2,3-Dihydroxy-3-methylbutanoate + NADP+ <=> (S)-2-Acetolactate + NADPH + H+ (R04439, EC 1.1.1.86). Catalysed by ketol-acid reductoisomerase: SSU05_1886.
(4) (R)-2,3-Dihydroxy-3-methylbutanoate <=> 3-Methyl-2-oxobutanoic acid. (R)-2,3-Dihydroxy-3-methylbutanoate <=> 3-Methyl-2-oxobutanoic acid + H2O (R04441, EC 4.2.1.9). Catalysed by dihydroxy-acid dehydratase: SSU05_1892.
(5) 3-Methyl-2-oxobutanoic acid <=> L-Valine. L-Valine + 2-Oxoglutarate <=> 3-Methyl-2-oxobutanoic acid + L-Glutamate (R01214, EC 2.6.1.42). Catalysed by branched-chain amino acid aminotransferase: SSU05_0767.
(6) New starting compound: 2-Oxobutanoate <=> (S)-2-Aceto-2-hydroxybutanoate. Pyruvate + 2-Oxobutanoate <=> (S)-2-Aceto-2-hydroxybutanoate + CO2 (R08648, EC 2.2.1.6). Catalysed by acetolactate synthase I/II/III large subunit: SSU05_1888; acetolactate synthase I/III small subunit: SSU05_1887.
(7) (S)-2-Aceto-2-hydroxybutanoate <=> (R)-3-Hydroxy-3-methyl-2-oxopentanoate (R05069, EC 1.1.1.86). Catalysed by ketol-acid reductoisomerase: SSU05_1886.
(8) (R)-3-Hydroxy-3-methyl-2-oxopentanoate => (R)-2,3-Dihydroxy-3-methylpentanoate. (R)-2,3-Dihydroxy-3-methylpentanoate + NADP+ <=> (R)-3-Hydroxy-3-methyl-2-oxopentanoate + NADPH + H+ (R05068, EC 1.1.1.86). Catalysed by ketol-acid reductoisomerase: SSU05_1886.
(9) (R)-2,3-Dihydroxy-3-methylpentanoate <=> (S)-3-Methyl-2-oxopentanoic acid. (R)-2,3-Dihydroxy-3-methylpentanoate <=> (S)-3-Methyl-2-oxopentanoic acid + H2O (R05070, EC 4.2.1.9). Catalysed by dihydroxy-acid dehydratase: SSU05_1892.
(10) (S)-3-Methyl-2-oxopentanoic acid <=> L-Isoleucine. L-Isoleucine + 2-Oxoglutarate <=> (S)-3-Methyl-2-oxopentanoic acid + L-Glutamate (R02199, EC 2.6.1.42). Catalysed by branched-chain amino acid aminotransferase: SSU05_0767.

## De novo purine biosynthesis, PRPP + glutamine => IMP (module M00048, complete in this genome)
(1) 5-Phospho-alpha-D-ribose 1-diphosphate + L-Glutamine <=> 5-Phosphoribosylamine. 5-Phosphoribosylamine + Diphosphate + L-Glutamate <=> L-Glutamine + 5-Phospho-alpha-D-ribose 1-diphosphate + H2O (R01072, EC 2.4.2.14). Catalysed by amidophosphoribosyltransferase: SSU05_0028.
(2) 5-Phosphoribosylamine <=> 5'-Phosphoribosylglycinamide. ATP + 5-Phosphoribosylamine + Glycine <=> ADP + Orthophosphate + 5'-Phosphoribosylglycinamide (R04144, EC 6.3.4.13). Catalysed by phosphoribosylamine---glycine ligase: SSU05_0033.
(3) 5'-Phosphoribosylglycinamide <=> 5'-Phosphoribosyl-N-formylglycinamide. 10-Formyltetrahydrofolate + 5'-Phosphoribosylglycinamide <=> Tetrahydrofolate + 5'-Phosphoribosyl-N-formylglycinamide (R04325, EC 2.1.2.2). Catalysed by phosphoribosylglycinamide formyltransferase 1: SSU05_0030, SSU05_0031.
(4) 5'-Phosphoribosyl-N-formylglycinamide <=> 2-(Formamido)-N1-(5'-phosphoribosyl)acetamidine. ATP + 5'-Phosphoribosyl-N-formylglycinamide + L-Glutamine + H2O <=> ADP + Orthophosphate + 2-(Formamido)-N1-(5'-phosphoribosyl)acetamidine + L-Glutamate (R04463, EC 6.3.5.3). Catalysed by phosphoribosylformylglycinamidine synthase: SSU05_0027.
(5) 2-(Formamido)-N1-(5'-phosphoribosyl)acetamidine <=> Aminoimidazole ribotide. ATP + 2-(Formamido)-N1-(5'-phosphoribosyl)acetamidine <=> ADP + Orthophosphate + Aminoimidazole ribotide (R04208, EC 6.3.3.1). Catalysed by phosphoribosylformylglycinamidine cyclo-ligase: SSU05_0029.
(6) Aminoimidazole ribotide <=> 5-Carboxyamino-1-(5-phospho-D-ribosyl)imidazole. ATP + Aminoimidazole ribotide + HCO3- <=> ADP + Orthophosphate + 5-Carboxyamino-1-(5-phospho-D-ribosyl)imidazole (R07404, EC 6.3.4.18). Catalysed by 5-(carboxyamino)imidazole ribonucleotide synthase: SSU05_0035.
(7) 5-Carboxyamino-1-(5-phospho-D-ribosyl)imidazole <=> 1-(5-Phospho-D-ribosyl)-5-amino-4-imidazolecarboxylate (R07405, EC 5.4.99.18). Catalysed by 5-(carboxyamino)imidazole ribonucleotide mutase: SSU05_0034.
(8) 1-(5-Phospho-D-ribosyl)-5-amino-4-imidazolecarboxylate <=> 1-(5'-Phosphoribosyl)-5-amino-4-(N-succinocarboxamide)-imidazole. ATP + 1-(5-Phospho-D-ribosyl)-5-amino-4-imidazolecarboxylate + L-Aspartate <=> ADP + Orthophosphate + 1-(5'-Phosphoribosyl)-5-amino-4-(N-succinocarboxamide)-imidazole (R04591, EC 6.3.2.6). Catalysed by phosphoribosylaminoimidazole-succinocarboxamide synthase: SSU05_0026.
(9) 1-(5'-Phosphoribosyl)-5-amino-4-(N-succinocarboxamide)-imidazole <=> 1-(5'-Phosphoribosyl)-5-amino-4-imidazolecarboxamide. 1-(5'-Phosphoribosyl)-5-amino-4-(N-succinocarboxamide)-imidazole <=> Fumarate + 1-(5'-Phosphoribosyl)-5-amino-4-imidazolecarboxamide (R04559, EC 4.3.2.2). Catalysed by adenylosuccinate lyase: SSU05_0039.
(10) 1-(5'-Phosphoribosyl)-5-amino-4-imidazolecarboxamide <=> 1-(5'-Phosphoribosyl)-5-formamido-4-imidazolecarboxamide. 10-Formyltetrahydrofolate + 1-(5'-Phosphoribosyl)-5-amino-4-imidazolecarboxamide <=> Tetrahydrofolate + 1-(5'-Phosphoribosyl)-5-formamido-4-imidazolecarboxamide (R04560, EC 2.1.2.3). Catalysed by phosphoribosylaminoimidazolecarboxamide formyltransferase / IMP cyclohydrolase: SSU05_0032.
(11) 1-(5'-Phosphoribosyl)-5-formamido-4-imidazolecarboxamide <=> IMP. IMP + H2O <=> 1-(5'-Phosphoribosyl)-5-formamido-4-imidazolecarboxamide (R01127, EC 3.5.4.10). Catalysed by phosphoribosylaminoimidazolecarboxamide formyltransferase / IMP cyclohydrolase: SSU05_0032.

## Glycolysis (Embden-Meyerhof pathway), glucose => pyruvate (module M00001, complete in this genome)
(1) alpha-D-Glucose <=> alpha-D-Glucose 6-phosphate. ATP + alpha-D-Glucose <=> ADP + alpha-D-Glucose 6-phosphate (R01786, EC 2.7.1.2). Catalysed by glucokinase: SSU05_0832.
(2) alpha-D-Glucose 6-phosphate <=> D-Fructose 6-phosphate. Reaction R13199 (SSU05_2051), as in step 9 of module M00004.
(3) D-Fructose 6-phosphate <=> D-Fructose 1,6-bisphosphate. ATP + D-Fructose 6-phosphate <=> ADP + D-Fructose 1,6-bisphosphate (R00756, EC 2.7.1.11). Catalysed by 6-phosphofructokinase 1: SSU05_0543.
(4) D-Fructose 1,6-bisphosphate <=> Glycerone phosphate + D-Glyceraldehyde 3-phosphate (R01068, EC 4.1.2.13). Catalysed by fructose-bisphosphate aldolase, class II: SSU05_0336.
(5) Glycerone phosphate <=> D-Glyceraldehyde 3-phosphate. D-Glyceraldehyde 3-phosphate <=> Glycerone phosphate (R01015, EC 5.3.1.1). Catalysed by triosephosphate isomerase (TIM): SSU05_0531.
(6) D-Glyceraldehyde 3-phosphate <=> 3-Phospho-D-glyceroyl phosphate. D-Glyceraldehyde 3-phosphate + Orthophosphate + NAD+ <=> 3-Phospho-D-glyceroyl phosphate + NADH + H+ (R01061, EC 1.2.1.12). Catalysed by glyceraldehyde 3-phosphate dehydrogenase (phosphorylating): SSU05_0155.
(7) 3-Phospho-D-glyceroyl phosphate <=> 3-Phospho-D-glycerate. ATP + 3-Phospho-D-glycerate <=> ADP + 3-Phospho-D-glyceroyl phosphate (R01512, EC 2.7.2.3). Catalysed by phosphoglycerate kinase: SSU05_0157.
(8) 3-Phospho-D-glycerate <=> 2-Phospho-D-glycerate. 2-Phospho-D-glycerate <=> 3-Phospho-D-glycerate (R01518, EC 5.4.2.11). Catalysed by 2,3-bisphosphoglycerate-dependent phosphoglycerate mutase: SSU05_1638.
(9) 2-Phospho-D-glycerate <=> Phosphoenolpyruvate. 2-Phospho-D-glycerate <=> Phosphoenolpyruvate + H2O (R00658, EC 4.2.1.11). Catalysed by enolase 1/2/3: SSU05_1503.
(10) Phosphoenolpyruvate <=> Pyruvate. ATP + Pyruvate <=> ADP + Phosphoenolpyruvate (R00200, EC 2.7.1.40). Catalysed by pyruvate kinase: SSU05_0544.

## Methionine biosynthesis, aspartate => homoserine => methionine (module M00017, complete in this genome)
(1) L-Aspartate <=> 4-Phospho-L-aspartate. ATP + L-Aspartate <=> ADP + 4-Phospho-L-aspartate (R00480, EC 2.7.2.4). Catalysed by aspartate kinase: SSU05_1811.
(2) 4-Phospho-L-aspartate <=> L-Aspartate 4-semialdehyde. L-Aspartate 4-semialdehyde + Orthophosphate + NADP+ <=> 4-Phospho-L-aspartate + NADPH + H+ (R02291, EC 1.2.1.11). Catalysed by aspartate-semialdehyde dehydrogenase: SSU05_0718.
(3) L-Aspartate 4-semialdehyde <=> L-Homoserine. L-Homoserine + NAD+ <=> L-Aspartate 4-semialdehyde + NADH + H+ (R01773, EC 1.1.1.3). Catalysed by homoserine dehydrogenase: SSU05_0801. Alternatively: L-Homoserine + NADP+ <=> L-Aspartate 4-semialdehyde + NADPH + H+ (R01775, EC 1.1.1.3). Catalysed by homoserine dehydrogenase: SSU05_0801.
(4) L-Homoserine <=> O-Succinyl-L-homoserine. Succinyl-CoA + L-Homoserine <=> CoA + O-Succinyl-L-homoserine (R01777, EC 2.3.1.46). Catalysed by homoserine O-succinyltransferase/O-acetyltransferase: SSU05_1306.
(5) O-Succinyl-L-homoserine <=> L-Cystathionine. O-Succinyl-L-homoserine + L-Cysteine <=> L-Cystathionine + Succinate (R03260, EC 2.5.1.48). Catalysed by cystathionine gamma-synthase: SSU05_1562.
(6) From the product of step 3: L-Homoserine <=> O-Phospho-L-homoserine. ATP + L-Homoserine <=> ADP + O-Phospho-L-homoserine (R01771, EC 2.7.1.39). Catalysed by homoserine kinase: SSU05_0803.
(7) O-Phospho-L-homoserine <=> L-Cystathionine. Reaction R13363. No gene is listed for this step.
(8) L-Cystathionine <=> L-Homocysteine. L-Cystathionine + H2O <=> L-Homocysteine + Ammonia + Pyruvate (R01286, EC 4.4.1.13). Catalysed by cysteine-S-conjugate beta-lyase: SSU05_1561.
(9) L-Homocysteine <=> L-Methionine. 5-Methyltetrahydropteroyltri-L-glutamate + L-Homocysteine <=> Tetrahydropteroyltri-L-glutamate + L-Methionine (R04405, EC 2.1.1.14). Catalysed by 5-methyltetrahydropteroyltriglutamate--homocysteine methyltransferase: SSU05_1774.

## Deoxyribonucleotide biosynthesis, ADP/GDP/CDP/UDP => dATP/dGTP/dCTP/dUTP (module M00053, complete in this genome)
(1) ADP <=> dADP. dADP + Thioredoxin disulfide + H2O <=> Thioredoxin + ADP (R02017, EC 1.17.4.1). Catalysed by ribonucleoside-diphosphate reductase alpha chain: SSU05_1207; ribonucleoside-diphosphate reductase beta chain: SSU05_1209.
(2) dADP <=> dATP. ATP + dADP <=> ADP + dATP (R01137, EC 2.7.4.6). Catalysed by nucleoside-diphosphate kinase: SSU05_0839.
(3) New starting compound: GDP <=> dGDP. dGDP + Thioredoxin disulfide + H2O <=> GDP + Thioredoxin (R02019, EC 1.17.4.1). Catalysed by ribonucleoside-diphosphate reductase alpha chain: SSU05_1207; ribonucleoside-diphosphate reductase beta chain: SSU05_1209.
(4) dGDP <=> dGTP. ATP + dGDP <=> ADP + dGTP (R01857, EC 2.7.4.6). Catalysed by nucleoside-diphosphate kinase: SSU05_0839.
(5) New starting compound: CDP <=> dCDP. dCDP + Thioredoxin disulfide + H2O <=> Thioredoxin + CDP (R02024, EC 1.17.4.1). Catalysed by ribonucleoside-diphosphate reductase alpha chain: SSU05_1207; ribonucleoside-diphosphate reductase beta chain: SSU05_1209.
(6) dCDP <=> dCTP. ATP + dCDP <=> ADP + dCTP (R02326, EC 2.7.4.6). Catalysed by nucleoside-diphosphate kinase: SSU05_0839.
(7) New starting compound: UDP <=> dUDP. dUDP + Thioredoxin disulfide + H2O <=> Thioredoxin + UDP (R02018, EC 1.17.4.1). Catalysed by ribonucleoside-diphosphate reductase alpha chain: SSU05_1207; ribonucleoside-diphosphate reductase beta chain: SSU05_1209.
(8) dUDP <=> dUTP. ATP + dUDP <=> ADP + dUTP (R02331, EC 2.7.4.6). Catalysed by nucleoside-diphosphate kinase: SSU05_0839.

## Citrate cycle, first carbon oxidation, oxaloacetate => 2-oxoglutarate (module M00010, complete in this genome)
(1) Oxaloacetate + Acetyl-CoA <=> Citrate. Citrate + CoA <=> Acetyl-CoA + H2O + Oxaloacetate (R00351, EC 2.3.3.1, 2.3.3.5). Catalysed by citrate synthase: SSU05_1204.
(2) Citrate <=> Isocitrate. Citrate <=> cis-Aconitate + H2O (R01325, EC 4.2.1.3). Catalysed by aconitate hydratase: SSU05_1205. Then: Isocitrate <=> cis-Aconitate + H2O (R01900, EC 4.2.1.3). Catalysed by aconitate hydratase: SSU05_1205. Alternatively: Citrate <=> Isocitrate (R01324, EC 4.2.1.3). Catalysed by aconitate hydratase: SSU05_1205.
(3) Isocitrate <=> 2-Oxoglutarate. Isocitrate + NADP+ <=> Oxalosuccinate + NADPH + H+ (R01899, EC 1.1.1.42). Catalysed by isocitrate dehydrogenase: SSU05_1202. Then: Oxalosuccinate <=> 2-Oxoglutarate + CO2 (R00268, EC 1.1.1.42). Catalysed by isocitrate dehydrogenase: SSU05_1202. Alternatively: Isocitrate + NADP+ <=> 2-Oxoglutarate + CO2 + NADPH + H+ (R00267, EC 1.1.1.42). Catalysed by isocitrate dehydrogenase: SSU05_1202.

## UDP-MurNAc biosynthesis, Fru-6P => UDP-MurNAc (module M00995, complete in this genome)
(1) D-Fructose 6-phosphate <=> D-Glucosamine 6-phosphate. L-Glutamine + D-Fructose 6-phosphate <=> L-Glutamate + D-Glucosamine 6-phosphate (R00768, EC 2.6.1.16). Catalysed by glutamine---fructose-6-phosphate transaminase (isomerizing): SSU05_0549.
(2) D-Glucosamine 6-phosphate <=> alpha-D-Glucosamine 1-phosphate. alpha-D-Glucosamine 1-phosphate <=> D-Glucosamine 6-phosphate (R02060, EC 5.4.2.10). Catalysed by phosphoglucosamine mutase: SSU05_1468.
(3) alpha-D-Glucosamine 1-phosphate <=> N-Acetyl-alpha-D-glucosamine 1-phosphate. Acetyl-CoA + alpha-D-Glucosamine 1-phosphate <=> CoA + N-Acetyl-alpha-D-glucosamine 1-phosphate (R05332, EC 2.3.1.157). Catalysed by bifunctional UDP-N-acetylglucosamine pyrophosphorylase / glucosamine-1-phosphate N-acetyltransferase: SSU05_1584.
(4) N-Acetyl-alpha-D-glucosamine 1-phosphate <=> UDP-N-acetyl-alpha-D-glucosamine. UTP + N-Acetyl-alpha-D-glucosamine 1-phosphate <=> Diphosphate + UDP-N-acetyl-alpha-D-glucosamine (R00416, EC 2.7.7.23). Catalysed by bifunctional UDP-N-acetylglucosamine pyrophosphorylase / glucosamine-1-phosphate N-acetyltransferase: SSU05_1584.
(5) UDP-N-acetyl-alpha-D-glucosamine <=> UDP-N-acetyl-3-(1-carboxyvinyl)-D-glucosamine. Phosphoenolpyruvate + UDP-N-acetyl-alpha-D-glucosamine <=> UDP-N-acetyl-3-(1-carboxyvinyl)-D-glucosamine + Orthophosphate (R00660, EC 2.5.1.7). Catalysed by UDP-N-acetylglucosamine 1-carboxyvinyltransferase: SSU05_1170, SSU05_1619.
(6) UDP-N-acetyl-3-(1-carboxyvinyl)-D-glucosamine <=> UDP-N-acetylmuramate. UDP-N-acetylmuramate + NAD+ <=> UDP-N-acetyl-3-(1-carboxyvinyl)-D-glucosamine + NADH + H+ (R03191, EC 1.3.1.98). Catalysed by UDP-N-acetylmuramate dehydrogenase: SSU05_0804. Alternatively: UDP-N-acetylmuramate + NADP+ <=> UDP-N-acetyl-3-(1-carboxyvinyl)-D-glucosamine + NADPH + H+ (R03192, EC 1.3.1.98). Catalysed by UDP-N-acetylmuramate dehydrogenase: SSU05_0804.

## Pyrimidine deoxyribonucleotide biosynthesis, UDP => dTTP (module M00938, complete in this genome)
(1) UDP <=> dUDP. Reaction R02018 (SSU05_1207, SSU05_1209), as in step 7 of module M00053.
(2) dUDP <=> dUTP. Reaction R02331 (SSU05_0839), as in step 8 of module M00053.
(3) dUTP <=> dUMP. dUTP + H2O <=> dUMP + Diphosphate (R02100, EC 3.6.1.23). Catalysed by dUTP diphosphatase: SSU05_2035.
(4) dUMP <=> dTMP. dUMP + 5,10-Methylenetetrahydrofolate <=> Dihydrofolate + dTMP (R02101, EC 2.1.1.45). Catalysed by thymidylate synthase: SSU05_0834.
(5) dTMP <=> dTDP. ATP + dTMP <=> ADP + dTDP (R02094, EC 2.7.4.9). Catalysed by dTMP kinase: SSU05_0661.
(6) dTDP <=> dTTP. ATP + dTDP <=> ADP + dTTP (R02093, EC 2.7.4.6). Catalysed by nucleoside-diphosphate kinase: SSU05_0839.

## Guanine ribonucleotide biosynthesis, IMP => GDP,GTP (module M00050, complete in this genome)
(1) IMP <=> Xanthosine 5'-phosphate. IMP + NAD+ + H2O <=> Xanthosine 5'-phosphate + NADH + H+ (R01130, EC 1.1.1.205). Catalysed by IMP dehydrogenase: SSU05_2183.
(2) Xanthosine 5'-phosphate <=> GMP. ATP + Xanthosine 5'-phosphate + Ammonia <=> AMP + Diphosphate + GMP (R01230, EC 6.3.5.2). Catalysed by GMP synthase (glutamine-hydrolysing): SSU05_0873. Alternatively: ATP + Xanthosine 5'-phosphate + L-Glutamine + H2O <=> AMP + Diphosphate + GMP + L-Glutamate (R01231, EC 6.3.5.2). Catalysed by GMP synthase (glutamine-hydrolysing): SSU05_0873.
(3) GMP <=> GDP. ATP + GMP <=> ADP + GDP (R00332, EC 2.7.4.8). Catalysed by guanylate kinase: SSU05_0422.
(4) GDP <=> GTP. ATP + GDP <=> ADP + GTP (R00330, EC 2.7.4.6). Catalysed by nucleoside-diphosphate kinase: SSU05_0839.

## Pyrimidine ribonucleotide biosynthesis, UMP => UDP/UTP,CDP/CTP (module M00052, complete in this genome)
(1) UMP <=> UDP. ATP + UMP <=> ADP + UDP (R00158, EC 2.7.4.22). Catalysed by uridylate kinase: SSU05_1327.
(2) UDP <=> UTP. ATP + UDP <=> ADP + UTP (R00156, EC 2.7.4.6). Catalysed by nucleoside-diphosphate kinase: SSU05_0839.
(3) UTP <=> CTP. ATP + UTP + Ammonia <=> ADP + Orthophosphate + CTP (R00571, EC 6.3.4.2). Catalysed by CTP synthase: SSU05_0335. Alternatively: ATP + UTP + L-Glutamine + H2O <=> ADP + Orthophosphate + CTP + L-Glutamate (R00573, EC 6.3.4.2). Catalysed by CTP synthase: SSU05_0335.
(4) CTP <=> CDP. ATP + CDP <=> ADP + CTP (R00570, EC 2.7.4.6). Catalysed by nucleoside-diphosphate kinase: SSU05_0839.

## Ascorbate degradation, ascorbate => D-xylulose-5P (module M00550, complete in this genome)
(1) Ascorbate <=> L-Ascorbate 6-phosphate. Protein N(pi)-phospho-L-histidine + Ascorbate <=> Protein histidine + L-Ascorbate 6-phosphate (R07671, EC 2.7.1.194). Catalysed by ascorbate PTS system EIIA or EIIAB component: SSU05_2061; ascorbate PTS system EIIB component: SSU05_0188, SSU05_2062; ascorbate PTS system EIIC component: SSU05_0189, SSU05_2063.
(2) L-Ascorbate 6-phosphate <=> 3-Dehydro-L-gulonate 6-phosphate. L-Ascorbate 6-phosphate + H2O <=> 3-Dehydro-L-gulonate 6-phosphate (R07677, EC 3.1.1.-). Catalysed by L-ascorbate 6-phosphate lactonase: SSU05_2055.
(3) 3-Dehydro-L-gulonate 6-phosphate <=> L-Xylulose 5-phosphate. 3-Dehydro-L-gulonate 6-phosphate + H+ <=> L-Xylulose 5-phosphate + CO2 (R07125, EC 4.1.1.85). Catalysed by 3-dehydro-L-gulonate-6-phosphate decarboxylase: SSU05_2060.
(4) L-Xylulose 5-phosphate <=> L-Ribulose 5-phosphate. L-Ribulose 5-phosphate <=> L-Xylulose 5-phosphate (R03244, EC 5.1.3.22). Catalysed by L-ribulose-5-phosphate 3-epimerase: SSU05_2059.
(5) L-Ribulose 5-phosphate <=> D-Xylulose 5-phosphate (R05850, EC 5.1.3.4). Catalysed by L-ribulose-5-phosphate 4-epimerase: SSU05_2058.

## Adenine ribonucleotide biosynthesis, IMP => ADP,ATP (module M00049, complete in this genome)
(1) IMP <=> N6-(1,2-Dicarboxyethyl)-AMP. GTP + IMP + L-Aspartate <=> GDP + Orthophosphate + N6-(1,2-Dicarboxyethyl)-AMP (R01135, EC 6.3.4.4). Catalysed by adenylosuccinate synthase: SSU05_1966.
(2) N6-(1,2-Dicarboxyethyl)-AMP <=> AMP. N6-(1,2-Dicarboxyethyl)-AMP <=> Fumarate + AMP (R01083, EC 4.3.2.2). Catalysed by adenylosuccinate lyase: SSU05_0039.
(3) AMP <=> ADP. ATP + AMP <=> 2 ADP (R00127, EC 2.7.4.3). Catalysed by adenylate kinase: SSU05_0091.
(4) ADP <=> ATP. ATP + NDP <=> ADP + Nucleoside triphosphate (R00331, EC 2.7.4.6). Catalysed by nucleoside-diphosphate kinase: SSU05_0839.

## C1-unit interconversion, prokaryotes (module M00140, complete in this genome)
(1) Tetrahydrofolate <=> 5,10-Methylenetetrahydrofolate. 5,10-Methylenetetrahydrofolate + Glycine + H2O <=> Tetrahydrofolate + L-Serine (R00945, EC 2.1.2.1). Catalysed by glycine hydroxymethyltransferase: SSU05_0852.
(2) 5,10-Methylenetetrahydrofolate <=> 5,10-Methenyltetrahydrofolate. 5,10-Methylenetetrahydrofolate + NADP+ <=> 5,10-Methenyltetrahydrofolate + NADPH (R01220, EC 1.5.1.5). Catalysed by methylenetetrahydrofolate dehydrogenase (NADP+) / methenyltetrahydrofolate cyclohydrolase: SSU05_0497.
(3) 5,10-Methenyltetrahydrofolate <=> 10-Formyltetrahydrofolate. 5,10-Methenyltetrahydrofolate + H2O <=> 10-Formyltetrahydrofolate + H+ (R01655, EC 3.5.4.9). Catalysed by methylenetetrahydrofolate dehydrogenase (NADP+) / methenyltetrahydrofolate cyclohydrolase: SSU05_0497.
(4) 10-Formyltetrahydrofolate <=> Tetrahydrofolate. Tetrahydrofolate + Formate + ATP <=> ADP + Orthophosphate + 10-Formyltetrahydrofolate (R00943, EC 6.3.4.3). Catalysed by formate--tetrahydrofolate ligase: SSU05_0690.

## Coenzyme A biosynthesis, pantothenate => CoA (module M00120, complete in this genome)
(1) Pantothenate <=> D-4'-Phosphopantothenate. ATP + Pantothenate <=> ADP + D-4'-Phosphopantothenate (R03018, EC 2.7.1.33). Catalysed by type I pantothenate kinase: SSU05_1088.
(2) D-4'-Phosphopantothenate <=> (R)-4'-Phosphopantothenoyl-L-cysteine. CTP + D-4'-Phosphopantothenate + L-Cysteine <=> CMP + Diphosphate + (R)-4'-Phosphopantothenoyl-L-cysteine (R04231, EC 6.3.2.5). Catalysed by phosphopantothenate---cysteine ligase (CTP): SSU05_0689.
(3) (R)-4'-Phosphopantothenoyl-L-cysteine <=> Pantetheine 4'-phosphate. (R)-4'-Phosphopantothenoyl-L-cysteine <=> Pantetheine 4'-phosphate + CO2 (R03269, EC 4.1.1.36). Catalysed by phosphopantothenoylcysteine decarboxylase: SSU05_0688.
(4) Pantetheine 4'-phosphate <=> Dephospho-CoA. ATP + Pantetheine 4'-phosphate <=> Diphosphate + Dephospho-CoA (R03035, EC 2.7.7.3). Catalysed by pantetheine-phosphate adenylyltransferase: SSU05_1680.
(5) Dephospho-CoA <=> CoA. ATP + Dephospho-CoA <=> ADP + CoA (R00130, EC 2.7.1.24). Catalysed by dephospho-CoA kinase: SSU05_1395.

## Galactose degradation, Leloir pathway, galactose => alpha-D-glucose-1P (module M00632, complete in this genome)
(1) D-Galactose <=> alpha-D-Galactose (R10619, EC 5.1.3.3). Catalysed by aldose 1-epimerase: SSU05_0454.
(2) alpha-D-Galactose <=> alpha-D-Galactose 1-phosphate. ATP + alpha-D-Galactose <=> ADP + alpha-D-Galactose 1-phosphate (R01092, EC 2.7.1.6). Catalysed by galactokinase: SSU05_0360.
(3) alpha-D-Galactose 1-phosphate + UDP-glucose <=> UDP-alpha-D-galactose + D-Glucose 1-phosphate. UDP-glucose + alpha-D-Galactose 1-phosphate <=> D-Glucose 1-phosphate + UDP-alpha-D-galactose (R00955, EC 2.7.7.12). Catalysed by UDPglucose--hexose-1-phosphate uridylyltransferase: SSU05_0361.
(4) UDP-alpha-D-galactose <=> UDP-glucose. UDP-glucose <=> UDP-alpha-D-galactose (R00291, EC 5.1.3.2). Catalysed by UDP-glucose 4-epimerase: SSU05_1432.

## Leucine biosynthesis, 2-oxoisovalerate => 2-oxoisocaproate (module M00432, complete in this genome)
(1) 3-Methyl-2-oxobutanoic acid + Acetyl-CoA <=> alpha-Isopropylmalate. alpha-Isopropylmalate + CoA <=> Acetyl-CoA + 3-Methyl-2-oxobutanoic acid + H2O (R01213, EC 2.3.3.13). Catalysed by 2-isopropylmalate synthase: SSU05_1949.
(2) alpha-Isopropylmalate => (2R,3S)-3-Isopropylmalate. alpha-Isopropylmalate <=> 2-Isopropylmaleate + H2O (R03968, EC 4.2.1.33). Catalysed by 3-isopropylmalate/(R)-2-methylmalate dehydratase large subunit: SSU05_1947; 3-isopropylmalate/(R)-2-methylmalate dehydratase small subunit: SSU05_1946. Then: (2R,3S)-3-Isopropylmalate <=> 2-Isopropylmaleate + H2O (R04001, EC 4.2.1.33). Catalysed by 3-isopropylmalate/(R)-2-methylmalate dehydratase large subunit: SSU05_1947; 3-isopropylmalate/(R)-2-methylmalate dehydratase small subunit: SSU05_1946.
(3) (2R,3S)-3-Isopropylmalate <=> 4-Methyl-2-oxopentanoate. (2R,3S)-3-Isopropylmalate + NAD+ <=> (2S)-2-Isopropyl-3-oxosuccinate + NADH + H+ (R04426, EC 1.1.1.85). Catalysed by 3-isopropylmalate dehydrogenase: SSU05_1948. Then: 4-Methyl-2-oxopentanoate + CO2 <=> (2S)-2-Isopropyl-3-oxosuccinate (R01652). Non-enzymatic.

## Fatty acid biosynthesis, initiation (module M00082, complete in this genome)
(1) Acetyl-CoA <=> Malonyl-CoA. ATP + Acetyl-CoA + HCO3- <=> ADP + Orthophosphate + Malonyl-CoA (R00742, EC 6.4.1.2). Catalysed by acetyl-CoA carboxylase, biotin carboxylase subunit: SSU05_1799; acetyl-CoA carboxylase carboxyl transferase subunit alpha: SSU05_1796; acetyl-CoA carboxylase carboxyl transferase subunit beta: SSU05_1797; acetyl-CoA carboxylase biotin carboxyl carrier protein: SSU05_1801.
(2) Malonyl-CoA <=> Malonyl-[acyl-carrier protein]. Malonyl-CoA + Acyl-carrier protein <=> CoA + Malonyl-[acyl-carrier protein] (R01626, EC 2.3.1.39). Catalysed by [acyl-carrier-protein] S-malonyltransferase: SSU05_1804.
(3) From the substrate of step 1: Acetyl-CoA <=> Acetyl-[acyl-carrier protein]. Reaction R01624. No gene is listed for this step.
(4) Acetyl-[acyl-carrier protein] + Malonyl-[acyl-carrier protein] <=> Acetoacetyl-[acp]. Reaction R04355 (SSU05_1802), as in step 1 of module M00083.
